One subsystem of AGORA2 Streptococcus agalactiae MRI Z1 204, a genome-scale metabolic model of Streptococcus agalactiae MRI Z1 204, version 2.01: 34 reactions and 46 genes.

reaction | equation | compartment | EC | gene rule | PMID
6-phospho-beta-glucosidase | H2O + Salicin 6-phosphate => 2-(Hydroxymethyl)phenol + D-Glucose 6-phosphate | cytosol | 3.2.1.86 | SAG0117_RS0103370 or WP_000215677.1 or WP_000989488.1 or SAG0117_RS0104880 | -
alpha-D-Glucose 6-phosphate ketol-isomerase | D-Glucose 6-phosphate <=> beta-D-glucose 6-phosphate | cytosol | 5.3.1.9 | SAG0117_RS0100290 or QOR44_RS02235 [WP_000148892.1] | -
beta-D-Glucose 6-phosphate ketol-isomerase | beta-D-glucose 6-phosphate <=> D-Fructose 6-phosphate | cytosol | 5.3.1.9 | QOR44_RS02235 [WP_000148892.1] or SAG0117_RS0100290 | -
Phosphofructokinase | ATP + D-Fructose 6-phosphate => ADP + D-Fructose 1,6-bisphosphate + H+ | cytosol | 2.7.1.11 | 1154841.3.846_22.peg | -
Fructose-Bisphosphate Aldolase | D-Fructose 1,6-bisphosphate <=> Dihydroxyacetone phosphate + Glyceraldehyde 3-phosphate | cytosol | 4.1.2.13 | 1154841.3.1522_5.peg | -
Triose-Phosphate Isomerase | Dihydroxyacetone phosphate <=> Glyceraldehyde 3-phosphate | cytosol | 5.3.1.1 | 1154841.3.995_45.peg | -
glyceraldehyde-3-phosphate dehydrogenase (NADP+) irreversible | Glyceraldehyde 3-phosphate + H2O + NADP+ => 3-Phospho-D-glycerate + 2 H+ + NADPH | cytosol | - | SAG0117_RS0104720 | -
Phosphoglycerate Kinase | 3-Phospho-D-glycerate + ATP <=> 3-Phospho-D-glyceroyl phosphate + ADP | cytosol | 2.7.2.3 | 1154841.3.257_30.peg | -
Glyceraldehyde-3-Phosphate Dehydrogenase | Glyceraldehyde 3-phosphate + NAD+ + phosphate <=> 3-Phospho-D-glyceroyl phosphate + H+ + NADH | cytosol | 1.2.1.12, 1.2.1.59 | - | -
D-Glyceraldehyde-3-phosphate:NADP+ oxidoreductase(phosphorylating) | Glyceraldehyde 3-phosphate + NADP+ + phosphate <=> 3-Phospho-D-glyceroyl phosphate + H+ + NADPH | cytosol | 1.2.1.13, 1.2.1.59 | 1154841.3.935_12.peg | -
Phosphoglycerate Mutase | D-Glycerate 2-phosphate <=> 3-Phospho-D-glycerate | cytosol | 5.4.2.1, 5.4.2.11, 5.4.2.12 | 1154841.3.994_33.peg | -
Fructose-Bisphosphatase | D-Fructose 1,6-bisphosphate + H2O => D-Fructose 6-phosphate + phosphate | cytosol | 3.1.3.11 | 1154841.3.1203_9.peg | -
Glucose-6-Phosphate Isomerase | D-Glucose 6-phosphate <=> D-Fructose 6-phosphate | cytosol | 5.3.1.9 | 1154841.3.56_27.peg | -
Phosphoglucomutase | D-Glucose 1-phosphate <=> D-Glucose 6-phosphate | cytosol | 5.4.2.2, 5.4.2.5, 5.4.2.8 | WP_000222544.1 or WP_001106854.1 or SAG0117_RS0103540 | -
Salicin 6 phosphate glucohydrolase | H2O + Salicin 6-phosphate => 2-(Hydroxymethyl)phenol + beta-D-glucose 6-phosphate | cytosol | 3.2.1.86 | (SAG0117_RS0103370 or WP_000989488.1 or SAG0117_RS0104880 or WP_000215677.1) or (SAG0117_RS0103370 or WP_000989488.1 or SAG0117_RS0104880 or WP_000215677.1) | -
Arbutin 6-phosphate glucohydrolase | Arbutin 6-phosphate + H2O => D-Glucose 6-phosphate + Hydroquinone | cytosol | 3.2.1.86 | SAG0117_RS0103370 or SAG0117_RS0104880 or WP_000989488.1 or WP_000215677.1 | -
Arbutin 6-phosphate glucohydrolase | Arbutin 6-phosphate + H2O => beta-D-glucose 6-phosphate + Hydroquinone | cytosol | 3.2.1.86 | (SAG0117_RS0103370 or SAG0117_RS0104880 or WP_000989488.1 or WP_000215677.1) or (WP_000989488.1 or SAG0117_RS0104880 or WP_000215677.1 or SAG0117_RS0103370) | -
alcohol dehydrogenase (ethanol) | Ethanol + NAD+ <=> Acetaldehyde + H+ + NADH | cytosol | 1.1.1.1, 1.1.1.71 | (SAG0117_RS0103105 or SAG0117_RS0103100 or QOR44_RS07990 [WP_001200719.1]) or (QOR44_RS07990 [WP_001200719.1] or SAG0117_RS0103100 or SAG0117_RS0103105) | -
Aldehyde Dehydrogenase (Acetaldehyde, NAD) | Acetaldehyde + H2O + NAD+ => Acetate + 2 H+ + NADH | cytosol | 1.2.1.3, 1.2.1.5 | WP_000323650.1 | -
Acetyl Coenzyme A Synthetase | Acetate + ATP + CoA => Acetyl-CoA + AMP + Diphosphate | cytosol | 6.2.1.1 | - | -
pyruvate dehydrogenase (dihydrolipoamide) reversible | S-Acetyldihydrolipoamide + CoA <=> Acetyl-CoA + dihydrolipoamide | cytosol | 2.3.1.12 | SAG0117_RS0104440 | -
pyruvate dehydrogenase (dihydrolipoamide dehydrogenase) | dihydrolipoamide + NAD+ => H+ + lipoamide + NADH | cytosol | 1.8.1.4 | SAG0117_RS0104435 or SAG0117_RS0107785 | -
aldehyde dehydrogenase D glyceraldehyde NAD | D-Glyceraldehyde + H2O + NAD+ => D-glycerate + 2 H+ + NADH | cytosol | - | WP_000323650.1 | -
6-phospho-beta-glucosidase | 6-Phospho-beta-D-glucosyl-(1,4)-D-glucose + H2O => D-Glucose 6-phosphate + D-glucose | cytosol | 3.2.1.86 | (SAG0117_RS0103370 or WP_000989488.1 or SAG0117_RS0104880 or WP_000215677.1) or (SAG0117_RS0103370 or WP_000989488.1 or SAG0117_RS0104880 or WP_000215677.1) | -
aldose 1-epimerase (glucose), reversible | beta D-glucose <=> D-glucose | cytosol | 5.1.3.3 | QOR44_RS02455 [WP_000119699.1] or SAG0117_RS0106460 | -
Hexokinase (D-Glucose:ATP) | ATP + D-glucose => ADP + D-Glucose 6-phosphate + H+ | cytosol | 2.7.1.1, 2.7.1.2 | QOR44_RS02610 [WP_000038547.1] or SAG0117_RS0106300 | -
Enolase | D-Glycerate 2-phosphate <=> H2O + Phosphoenolpyruvate | cytosol | 4.2.1.11 | 1154841.3.1103_3.peg | -
Pyruvate Kinase | ADP + H+ + Phosphoenolpyruvate => ATP + Pyruvate | cytosol | 2.7.1.40 | 1154841.3.845_36.peg | -
L-Lactate Dehydrogenase | L-lactate + NAD+ <=> H+ + NADH + Pyruvate | cytosol | 1.1.1.27 | (WP_000197052.1 or QOR44_RS04470 [WP_000127487.1] or SAG0117_RS0107710 or SAG0117_RS0104185) or (SAG0117_RS0107710 or SAG0117_RS0104185 or QOR44_RS04470 [WP_000127487.1] or WP_000197052.1) | -
Pyruvate,phosphate dikinase. | ATP + phosphate + Pyruvate => AMP + H+ + Phosphoenolpyruvate + Diphosphate | cytosol | 2.7.9.1 | SAG0117_RS0109840 or WP_000448257.1 | -
fructose-1-phosphate kinase | ATP + D-Fructose 1-phosphate => ADP + D-Fructose 1,6-bisphosphate + H+ | cytosol | 2.7.1.56 | (SAG0117_RS0102215 or WP_000604238.1) and (WP_000640758.1 or SAG0117_RS0106930) | -
glucose-1-phosphate adenylyltransferase | ATP + D-Glucose 1-phosphate + H+ => ADP alpha-D-glucoside(2-) + Diphosphate | cytosol | 2.7.7.27 | (SAG0117_RS0104570 or WP_000787295.1) and SAG0117_RS0104565 | -
ATPD-glucose 6-phosphotransferase | ATP + beta D-glucose => ADP + beta-D-glucose 6-phosphate + H+ | cytosol | 2.7.1.1 | SAG0117_RS0106300 or QOR44_RS02610 [WP_000038547.1] | -
Phosphofructokinase | ATP + D-Tagatose 6-phosphate => ADP + H+ + D-Tagatose 1,6-biphosphate | cytosol | 2.7.1.11 | ((SAG0117_RS0102215 or WP_000604238.1) and (SAG0117_RS0106930 or WP_000640758.1)) or SAG0117_RS0104270 or SAG0117_RS0101010 | -

Genes: SAG0117_RS0103370, WP_000215677.1, WP_000989488.1, SAG0117_RS0104880, SAG0117_RS0103105, SAG0117_RS0103100, QOR44_RS07990, WP_000323650.1, SAG0117_RS0104720, 1154841.3.1103_3.peg, 1154841.3.1522_5.peg, 1154841.3.1203_9.peg, SAG0117_RS0102215, WP_000604238.1, WP_000640758.1, SAG0117_RS0106930, SAG0117_RS0100290, QOR44_RS02235, QOR44_RS02455, SAG0117_RS0106460, 1154841.3.935_12.peg, SAG0117_RS0104570, WP_000787295.1, SAG0117_RS0104565, QOR44_RS02610, SAG0117_RS0106300, WP_000197052.1, QOR44_RS04470, SAG0117_RS0107710, SAG0117_RS0104185, SAG0117_RS0104440, SAG0117_RS0104435, SAG0117_RS0107785, 1154841.3.846_22.peg, SAG0117_RS0104270, SAG0117_RS0101010, 1154841.3.56_27.peg, 1154841.3.257_30.peg, 1154841.3.994_33.peg, WP_000222544.1, WP_001106854.1, SAG0117_RS0103540, SAG0117_RS0109840, WP_000448257.1, 1154841.3.845_36.peg, 1154841.3.995_45.peg

Subsystem: Glycolysis/gluconeogenesis